861.5 (emmamglass/PATHGENN): Biotin metabolism
Organism: Fusobacterium ulcerans
7 reactions and 8 genes.
The model file names no subsystems; reactions are grouped by the subsystem or pathway that their identifiers have in BiGG, VMH, KEGG or MetaCyc, so a group may be only a fragment of its pathway.
Identifiers like ful:C4N20_03775 are KEGG genes, often of other species, which seem to stand in for this genome's matching genes.

1. Biotin:CoA ligase (AMP-forming) (rxn00792_c), EC 6.2.1.11, 6.3.4.10, 6.3.4.11
   BIOT + ATP → Biotinyl-5-AMP + PPi  (cytosol)
   Genes: ful:C4N20_03775 or cthi:THC_0273

2. Biotinyl-5'-AMP:apo-[carboxylase] ligase (AMP-forming) (rxn06864_c), EC 6.3.4.10, 6.3.4.11, 6.3.4.15
   Apo-[carboxylase] + Biotinyl-5-AMP ⇌ Holo-[carboxylase] + AMP + 2 H+  (cytosol)
   Genes: ful:C4N20_03775 or cthi:THC_0273

3. Pimelyl-[Acyl-Carrier Protein] Methyl Ester Hydrolase (rxn16573_c), EC 3.1.1.85
   O-[S-(6-methoxycarbonylhexanoyl)pantetheine-4'-phosphoryl]-L-serine(1-) residue + H2O ⇌ 7-Hydroxy-7-oxoheptanoyl-[acyl-carrier protein] + Methanol  (cytosol)
   Genes: ful:C4N20_01620

4. S-Adenosyl-L-Methionine:Malonyl-Coa O-Methyltransferase (rxn16385_c), EC 2.1.1.197
   S-Adenosyl-L-methionine + Malonyl-CoA ⇌ Malonyl-CoA methyl ester + S-Adenosyl-homocysteine  (cytosol)
   Genes: ful:C4N20_01625 or vvu:VV1_2941

5. 6-Carboxyhexanoyl-Coa:L-Alanine C-Carboxyhexanoyltransferase (Decarboxylating) (rxn02297_c), EC 2.3.1.47
   Pimeloyl-CoA + L-Alanine + H+ ⇌ 8-Amino-7-oxononanoate + CoA + CO2  (cytosol)
   Genes: ful:C4N20_01615

6. 7,8-diaminonanoate transaminase (rxn27779_c), EC 2.6.1.62
   8-Amino-7-oxononanoate + S-Adenosyl-L-methionine ⇌ 7-8-Diaminononanoate + S-Adenosyl-4-methylthio-2-oxobutanoate  (cytosol)
   Genes: ful:C4N20_11995

7. 7,8-Diaminononanoate:carbon-dioxide cyclo-ligase (rxn27785_c), EC 6.3.3.3
   ATP + CO2 + 7-8-Diaminononanoate → Dethiobiotin + ADP + Phosphate + 3 H+  (cytosol)
   Genes: ful:C4N20_11990

Genes: ful:C4N20_03775, cthi:THC_0273, ful:C4N20_11995, ful:C4N20_01620, ful:C4N20_01625, vvu:VV1_2941, ful:C4N20_11990, ful:C4N20_01615